AGORA2 Enterococcus faecium UAA947: Tyrosine metabolism
Organism: Enterococcus faecium UAA947
5 reactions and 9 genes.

reaction | equation | compartment | EC | gene rule | PMID
3HLYTCL: 3-Hydroxy-L-Tyrosine Carboxy-Lyase | L-dopa + H+ -> CO2 + Dopamine | cytosol | 4.1.1.28 | 1158541.3.2234.peg or 1158541.3.2301.peg | -
PPND: prephenate dehydrogenase | NAD+ + Prephenate -> 3-(4-hydroxyphenyl)pyruvate + CO2 + NADH | cytosol | 1.3.1.12 | 1158541.3.1491_15.peg | -
TYRTA: Tyrosine Transaminase | 2-Oxoglutarate + L-tyrosine <-> 3-(4-hydroxyphenyl)pyruvate + L-glutamate | cytosol | 2.6.1.1, 2.6.1.5, 2.6.1.57, 2.6.1.9 | 1158541.3.2086_21.peg or 1158541.3.2160_18.peg or 1158541.3.2344_21.peg or 1158541.3.2635_21.peg or 1158541.3.2796_21.peg | -
PPND2: PrephenateNADP+ oxidoreductase(decarboxylating) | NADP+ + Prephenate -> 3-(4-hydroxyphenyl)pyruvate + CO2 + NADPH | cytosol | 1.3.1.13 | U9E_RS09520 | -
TYRCBOX: L-Tyrosine Carboxy-Lyase | H+ + L-tyrosine -> CO2 + Tyramine | cytosol | 4.1.1.25, 4.1.1.28 | 1158541.3.2234.peg or 1158541.3.2301.peg | -

Genes: 1158541.3.2234.peg, 1158541.3.2301.peg, 1158541.3.1491_15.peg, U9E_RS09520, 1158541.3.2086_21.peg, 1158541.3.2160_18.peg, 1158541.3.2344_21.peg, 1158541.3.2635_21.peg, 1158541.3.2796_21.peg